Cardiolipin Biosynthesis CL(10:0/16:1(11Z)/22:0/22:0) (PW005451)

Organism: Saccharomyces cerevisiae S288C
Source: YMDB

Proteins
Probable 1-acyl-sn-glycerol-3-phosphate acyltransferase (SLC1, YDL052C, P33333); Glycerol-3-phosphate O-acyltransferase 1 (GPT1, YBL011W, P32784); Glycerol-3-phosphate O-acyltransferase 2 (GPT2, YKR067W, P36148); Lysophospholipid acyltransferase (ALE1, YOR175C, Q08548); CDP-diacylglycerol--glycerol-3-phosphate 3-phosphatidyltransferase (PGS1, YCL004W, P25578); Phosphatidate cytidylyltransferase (CDS1, YBR029C, P38221); Cardiolipin synthase (CRD1, YDL142C, Q07560); Lipase 5 (TGL5, YOR081C, Q12043); Lipase 4 (TGL4, YKR089C, P36165); Phosphatidylglycerophosphatase GEP4, mitochondrial (GEP4, YHR100C, P38812); Taz1p (N1NWI7); Cld1p (N1P9W4); Mitochondrial distribution and morphology protein 35 (MDM35, YKL053C-A, O60200); Mitochondrial distribution and morphology protein 10 (MDM10, YAL010C, P18409); Maintenance of mitochondrial morphology protein 1 (MMM1, YLL006W, P41800); Mitochondrial distribution and morphology protein 34 (MDM34, YGL219C, P53083); Phosphatidate cytidylyltransferase, mitochondrial (TAM41, YGR046W, P53230); Protein UPS1, mitochondrial (UPS1, YLR193C, Q05776); Lysophosphatidic acid:oleoyl-CoA acyltransferase 1 (LOA1, YPR139C, Q06508); Mitochondrial distribution and morphology protein 12 (MDM12, YOL009C, Q92328)

Metabolites
Coenzyme A; Glycerol 3-phosphate; Pyrophosphate; LPA(16:0/0:0); Cytidine triphosphate; Palmityl-CoA; Dihydroxyacetone phosphate; Cytidine monophosphate; NADPH; NADP; hexadec-2-enoyl-CoA; palmitoyl-CoA; hydron; water; phosphate; PA(16:0/16:1(9Z)); CL(10:0/16:1(11Z)/22:0/22:0); 1-MLCL(0:0/16:0/16:0/16:0); 2-MLCL(16:0/16:0/16:0/0:0); CDP-DG(10:0/16:1(11Z)); CDP-DG(22:0/22:0); PA(10:0/16:1(11Z)); PGP(16:0/16:0); PG(16:0/16:0); Glycerone phosphate

Reactions of these enzymes among the pathway's metabolites
1. PA(10:0/16:1(11Z)) + Hydrogen Ion + Cytidine triphosphate => Pyrophosphate + CDP-DG(10:0/16:1(11Z)); enzyme: Phosphatidate cytidylyltransferase (CDS1), Phosphatidate cytidylyltransferase, mitochondrial (TAM41)
2. CDP-DG(10:0/16:1(11Z)) + Glycerol 3-phosphate => PGP(16:0/16:0) + Hydrogen Ion + Cytidine monophosphate; enzyme: CDP-diacylglycerol--glycerol-3-phosphate 3-phosphatidyltransferase (PGS1)
3. PGP(16:0/16:0) + water => phosphate + PG(16:0/16:0); enzyme: Phosphatidylglycerophosphatase GEP4, mitochondrial (GEP4)
4. PG(16:0/16:0) + CDP-DG(22:0/22:0) => Cytidine monophosphate + Hydrogen Ion + CL(10:0/16:1(11Z)/22:0/22:0); enzyme: Cardiolipin synthase (CRD1)
5. CL(10:0/16:1(11Z)/22:0/22:0) => 1-MLCL(0:0/16:0/16:0/16:0); enzyme: Cld1p (N1P9W4)
6. 2-MLCL(16:0/16:0/16:0/0:0) => CL(10:0/16:1(11Z)/22:0/22:0); enzyme: Taz1p (N1NWI7)